Skeletal Muscle ['T3(81459)'] (ACabbia/tissueModels-distance): Histidine metabolism
Organism: an organism or community that the file does not name
4 reactions and 12 genes.
The model file names no subsystems; reactions are grouped by the subsystem or pathway that their identifiers have in BiGG, VMH, KEGG or MetaCyc, so a group may be only a fragment of its pathway.

1. phosphoribosylpyrophosphate synthetase (PRPPS), EC 2.7.6.1
   ATP(4-) + alpha-D-ribofuranose 5-phosphate => AMP(2-) + proton + 5-O-phosphonato-alpha-D-ribofuranosyl diphosphate(5-)  (cytoplasm)
   Genes: HGNC:9462 or HGNC:9463 or HGNC:9465

2. S-Adenosyl-L-methionine:histamine N-tele-methyltransferase (SAMHISTA), EC 2.1.1.8
   S-adenosyl-L-methionine + histaminium => S-adenosyl-L-homocysteine + proton + N(tele)-methylhistaminium  (cytoplasm)
   Genes: HGNC:5028

3. N-Methylhistamine:oxygen oxidoreductase (deaminating) (MHISOR)
   water + N(tele)-methylhistaminium + dioxygen => 1-methylimidazole-4-acetaldehyde + hydrogen peroxide + ammonium  (cytoplasm)
   Genes: HGNC:549 or HGNC:550 or HGNC:80

4. 3-Methylimidazole acetaldehyde:NAD+ oxidoreductase (MACOXO)
   1-methylimidazole-4-acetaldehyde + water + NAD(1-) => 1-methyl-4-imidazoleacetic acid + 2 proton + NADH(2-)  (cytoplasm)
   Genes: HGNC:405 or HGNC:409 or HGNC:410 or HGNC:411 or HGNC:6834

Genes: HGNC:405, HGNC:409, HGNC:410, HGNC:411, HGNC:6834, HGNC:549, HGNC:550, HGNC:80, HGNC:9462, HGNC:9463, HGNC:9465, HGNC:5028